One subsystem of S31_minglc_871_04-11-2021 (andreas-wagner-uzh/community-assembly-2022), a genome-scale metabolic model of an organism or community that the file does not name: 4 reactions.
The model file names no subsystems; reactions are grouped by the subsystem or pathway that their identifiers have in BiGG, VMH, KEGG or MetaCyc, so a group may be only a fragment of its pathway.

- H2O + NAD + CoA + 4-Coumaroyl-CoA → NADH + Acetyl-CoA + H+ + 4-Hydroxybenzoyl-CoA in the cytosol. R08767, no gene assigned.
- NADH + H+ + p-hydroxyphenylpyruvate → NAD + HPL in the cytosol. 4-hydroxyphenyllactate:NAD+ oxidoreductase, no gene assigned.
- HPL → H2O + 4-Coumarate in the cytosol. 4-hydroxycinnamate formation, no gene assigned.
- 2-Oxoglutarate + ichor → CO2 + 2sephchc in the cytosol. 2-succinyl-5-enolpyruvyl-6-hydroxy-3-cyclohexene-1-carboxylate, no gene assigned.

Subsystem: Ubiquinone and other terpenoid-quinone biosynthesis